One subsystem of AGORA2 Clostridioides difficile ATCC 43255, a genome-scale metabolic model of Clostridioides difficile ATCC 43255, version 2.01: 15 reactions and 20 genes.

- ATP + 5-Phospho-alpha-D-ribose 1-diphosphate => Diphosphate + 1-(5-Phosphoribosyl)-ATP in the cytosol. ATP phosphoribosyltransferase (EC 2.4.2.17), encoded by 499175.4.1146_2.peg or 499175.4.1147_1.peg.
- Water + 1-(5-Phosphoribosyl)-ATP => proton + Diphosphate + 1-(5-Phosphoribosyl)-AMP in the cytosol. phosphoribosyl-ATP pyrophosphatase (EC 3.6.1.31), encoded by 499175.4.1153_5_4.peg.
- Water + 1-(5-Phosphoribosyl)-AMP => 1-(5-Phosphoribosyl)-5-[(5-phosphoribosylamino)methylideneamino]imidazole-4-carboxamide in the cytosol. phosphoribosyl-AMP cyclohydrolase (EC 3.5.4.19), encoded by 499175.4.1153_5_4.peg.
- 1-(5-Phosphoribosyl)-5-[(5-phosphoribosylamino)methylideneamino]imidazole-4-carboxamide <=> 5-[(5-phospho-1-deoxyribulos-1-ylamino)methylideneamino]-1-(5-phosphoribosyl)imidazole-4-carboxamide in the cytosol. 1-(5-phosphoribosyl)-5-[(5-phosphoribosylamino)methylideneamino)imidazole-4-carboxamide isomerase (EC 5.3.1.16), encoded by 499175.4.1151_6.peg.
- L-glutamine + 5-[(5-phospho-1-deoxyribulos-1-ylamino)methylideneamino]-1-(5-phosphoribosyl)imidazole-4-carboxamide => 5-Amino-1-(5-Phospho-D-ribosyl)imidazole-4-carboxamide + D-erythro-1-(Imidazol-4-yl)glycerol 3-phosphate + L-glutamate + proton in the cytosol. Imidazole-glycerol-3-phosphate synthase (EC 2.4.2.-), encoded by 499175.4.1150_7.peg.
- D-erythro-1-(Imidazol-4-yl)glycerol 3-phosphate => Water + 3-(Imidazol-4-yl)-2-oxopropyl phosphate in the cytosol. imidazoleglycerol-phosphate dehydratase (EC 4.2.1.19), encoded by 499175.4.1149_8.peg.
- 2-Oxoglutarate + L-Histidinol phosphate <=> L-glutamate + 3-(Imidazol-4-yl)-2-oxopropyl phosphate in the cytosol. Histidinol-phosphate aminotransferase (EC 2.6.1.9), encoded by 499175.4.1148_9.peg or 499175.4.2131_9.peg.
- N-Formimidoyl-L-glutamate + Water + proton => Formamide + L-glutamate in the cytosol. formimidoylglutamase (EC 3.5.3.8), encoded by UAB_RS0202360 or UAB_RS0205340.
- Water + L-Histidinol phosphate => L-Histidinol + hydrogenphosphate in the cytosol. histidinol-phosphatase (EC 3.1.3.15), encoded by 499175.4.1820_11.peg or 499175.4.379_11.peg or 499175.4.635_11.peg.
- Water + L-Histidinol + 2 Nicotinamide adenine dinucleotide => 3 proton + L-histidine + 2 Nicotinamide adenine dinucleotide - reduced in the cytosol. histidinol dehydrogenase (EC 1.1.1.23), encoded by 499175.4.1220_15.peg.
- L-histidine => Ammonium + Urocanate in the cytosol. Histidase (EC 4.3.1.3), encoded by WP_009902833.1.
- L-Histidinol + Nicotinamide adenine dinucleotide <=> proton + L-Histidinal + Nicotinamide adenine dinucleotide - reduced in the cytosol. L-histidinol:NAD+ oxidoreductase, encoded by (UAB_RS0209080 or WP_009902633.1) or (WP_009902633.1 or UAB_RS0209080).
- Water + L-Histidinal + Nicotinamide adenine dinucleotide => 2 proton + L-histidine + Nicotinamide adenine dinucleotide - reduced in the cytosol. L-histidinal:NAD+ oxidoreductase, encoded by (UAB_RS0209080 or WP_009902633.1) or (UAB_RS0209080 or WP_009902633.1).
- Water + imidazole-4-acetaldehyde + Nicotinamide adenine dinucleotide => 2 proton + imidazol-4-ylacetate + Nicotinamide adenine dinucleotide - reduced in the cytosol. Imidazole Acetaldeyde Dehydrogenase (EC 1.2.1.3), encoded by UAB_RS0212230 or WP_009903082.1.
- Water + N-Formyl-L-aspartate <=> L-aspartate + Formate in the cytosol. N-Formyl-L-aspartate amidohydrolase, encoded by UAB_RS0207925.

Subsystem: Histidine metabolism